Path2Models BMID000000140891: genome-scale metabolic model of Akkermansia muciniphila (strain ATCC BAA-835)
Generated automatically from KEGG and MetaCyc with the SuBliMinaL Toolbox for the Path2Models project (PMID 24180668). The file also holds 1402 placeholder transport steps without genes, one for each metabolite, which are not listed.

The model has 1375 reactions, 2743 metabolites and 998 genes. Metabolites by compartment: intracellular 1355, extracellular 1355, biomass 33.
The model assigns no subsystems; reactions are grouped by the KEGG pathway of their KEGG reaction, so a group may be only a fragment of its pathway. Arrows are two-way because the pipeline did not curate directions.

Subsystems (reactions, genes):
- Reactions with no subsystem: 531, 343
- Purine metabolism: 73, 75
- Pyrimidine metabolism: 52, 54
- Arginine and proline metabolism: 46, 51
- Fatty acid biosynthesis: 41, 6
- Glycolysis / Gluconeogenesis: 36, 50
- Pyruvate metabolism: 32, 40
- Phenylalanine, tyrosine and tryptophan biosynthesis: 30, 39
- Cysteine and methionine metabolism: 29, 30
- Porphyrin and chlorophyll metabolism: 29, 29
- Citrate cycle (TCA cycle): 26, 29
- One carbon pool by folate: 26, 20
- Aminoacyl-tRNA biosynthesis: 26, 49
- Amino sugar and nucleotide sugar metabolism: 25, 51
- Glycine, serine and threonine metabolism: 24, 37
- Carbon fixation pathways in prokaryotes: 24, 41
- Valine, leucine and isoleucine biosynthesis: 24, 22
- Galactose metabolism: 23, 22
- Alanine, aspartate and glutamate metabolism: 23, 35
- Pantothenate and CoA biosynthesis: 20, 31
- Nicotinate and nicotinamide metabolism: 20, 17
- Carbon fixation in photosynthetic organisms: 19, 25
- Glyoxylate and dicarboxylate metabolism: 19, 27
- Lipopolysaccharide biosynthesis: 19, 20
- Folate biosynthesis: 19, 21
- Methane metabolism: 18, 34
- Fructose and mannose metabolism: 18, 26
- Starch and sucrose metabolism: 16, 19
- Lysine biosynthesis: 16, 23
- Terpenoid backbone biosynthesis: 16, 19
- Ubiquinone and other terpenoid-quinone biosynthesis: 15, 14
- Glycerophospholipid metabolism: 15, 19
- Vitamin B6 metabolism: 15, 10
- Biotin metabolism: 14, 11
- Pentose phosphate pathway: 13, 21
- Valine, leucine and isoleucine degradation: 13, 13
- Peptidoglycan biosynthesis: 13, 18
- Sulfur metabolism: 11, 17
- Riboflavin metabolism: 11, 11
- Histidine metabolism: 10, 17
- Thiamine metabolism: 10, 15
- Butanoate metabolism: 9, 18
- Selenocompound metabolism: 9, 11
- Propanoate metabolism: 8, 10
- Nitrogen metabolism: 8, 14
- Benzoate degradation: 8, 5
- D-Glutamine and D-glutamate metabolism: 7, 15
- Streptomycin biosynthesis: 7, 10
- Phenylalanine metabolism: 6, 5
- Tryptophan metabolism: 6, 6
- Lipoic acid metabolism: 6, 3
- Inositol phosphate metabolism: 5, 5
- Biosynthesis of unsaturated fatty acids: 5, 4
- C5-Branched dibasic acid metabolism: 5, 9
- Lysine degradation: 5, 4
- Tyrosine metabolism: 5, 5
- Taurine and hypotaurine metabolism: 5, 6
- Glycerolipid metabolism: 5, 8
- Sphingolipid metabolism: 5, 9
- Polyketide sugar unit biosynthesis: 4, 6
- Nitrotoluene degradation: 4, 3
- Carotenoid biosynthesis: 4, 4
- Sesquiterpenoid and triterpenoid biosynthesis: 4, 5
- Glycosaminoglycan degradation: 4, 7
- Pentose and glucuronate interconversions: 3, 6
- Fatty acid degradation: 3, 5
- Glucosinolate biosynthesis: 3, 3
- Tropane, piperidine and pyridine alkaloid biosynthesis: 3, 2
- Phosphonate and phosphinate metabolism: 3, 3
- Chloroalkane and chloroalkene degradation: 3, 2
- Novobiocin biosynthesis: 2, 4
- Isoquinoline alkaloid biosynthesis: 2, 2
- beta-Alanine metabolism: 2, 4
- D-Alanine metabolism: 2, 8
- Butirosin and neomycin biosynthesis: 2, 3
- Naphthalene degradation: 2, 1
- Steroid biosynthesis: 2, 3
- Glycosphingolipid biosynthesis - ganglio series: 2, 6
- Retinol metabolism: 2, 1
- Glutathione metabolism: 2, 2
- Dioxin degradation: 2, 1
- Ascorbate and aldarate metabolism: 1, 2
- Biosynthesis of siderophore group nonribosomal peptides: 1, 1
- Benzoxazinoid biosynthesis: 1, 4
- Biosynthesis of vancomycin group antibiotics: 1, 2
- Fatty acid elongation: 1, 1
- Zeatin biosynthesis: 1, 1
- Cyanoamino acid metabolism: 1, 2
- Penicillin and cephalosporin biosynthesis: 1, 1
- Biosynthesis of ansamycins: 1, 1
- Aminobenzoate degradation: 1, 1
- Bisphenol degradation: 1, 1
- Styrene degradation: 1, 1
- Xylene degradation: 1, 1
- Polycyclic aromatic hydrocarbon degradation: 1, 0
- Biosynthesis of type II polyketide products: 1, 1

Biomass reaction BIOMASS_REACTION: glycine + L-tyrosine zwitterion + L-aspartate(1-) + L-lysinium(1+) + L-threonine zwitterion + L-isoleucine zwitterion + L-leucine zwitterion + L-valine zwitterion + L-argininium(1+) + L-asparagine zwitterion + glutamate(1-) + L-glutamine zwitterion + L-proline + L-histidine zwitterion + L-alanine zwitterion + L-serine + L-cysteine zwitterion + L-methionine zwitterion + L-phenylalanine + L-tryptophan zwitterion + AMP + GMP(3-) + CMP + UMP(2-) + dAMP + dGMP(2-) + dCMP(2-) + dTMP + glycogen + ATP => ADP + phosphate + biomass